Glutamate metabolism in an organism or community that the file does not name
Subsystem of B_caccae (behzadk/ParaGEM), a genome-scale metabolic model of an organism or community that the file does not name. It holds 7 reactions and 11 genes.
The model file names no subsystems; reactions are grouped by the subsystem or pathway that their identifiers have in BiGG, VMH, KEGG or MetaCyc, so a group may be only a fragment of its pathway.

1. Glutaminase (GLUNpp), EC 6.3.5.5
   L-Glutamine + H2O -> L-Glutamate + Ammonium  (periplasm)
   Genes: EDM21806_1 or EDM22045_1

2. Glutamine synthetase (GLNS), EC 6.3.1.2
   ATP + L-Glutamate + Ammonium -> ADP + L-Glutamine + H+ + Phosphate  (cytosol)
   Genes: EDM21240_1 or EDM22279_1

3. Glutaminase (GLUN), EC 6.3.5.5
   L-Glutamine + H2O -> L-Glutamate + Ammonium  (cytosol)
   Genes: EDM21806_1 or EDM21918_1 or EDM22293_1

4. Glutamate Decarboxylase (GLUDC), EC 4.1.1.15
   L-Glutamate + H+ -> 4-Aminobutanoate + CO2  (cytosol)
   Genes: EDM21919_1

5. Glutamate dehydrogenase  NAD (GLUDxi), EC 1.4.1.4
   L-Glutamate + H2O + Nicotinamide adenine dinucleotide -> 2-Oxoglutarate + H+ + Nicotinamide adenine dinucleotide - reduced + Ammonium  (cytosol)
   Genes: EDM19221_1

6. Glutamate dehydrogenase (NADP) (GLUDy), EC 1.4.1.4
   L-Glutamate + H2O + Nicotinamide adenine dinucleotide phosphate <-> 2-Oxoglutarate + H+ + Nicotinamide adenine dinucleotide phosphate - reduced + Ammonium  (cytosol)
   Genes: EDM19221_1 or EDM19229_1

7. Glutamate synthase (NADPH) (GLUSy), EC 1.4.1.13
   2-Oxoglutarate + L-Glutamine + H+ + Nicotinamide adenine dinucleotide phosphate - reduced -> 2 L-Glutamate + Nicotinamide adenine dinucleotide phosphate  (cytosol)
   Genes: EDM22070_1 and EDM22071_1

Genes: EDM21240_1, EDM22279_1, EDM21919_1, EDM19221_1, EDM19229_1, EDM21806_1, EDM21918_1, EDM22293_1, EDM22045_1, EDM22070_1, EDM22071_1